CoA synthesis in Vibrio mimicus VM223
Subsystem of AGORA2 Vibrio mimicus VM223, a genome-scale metabolic model of Vibrio mimicus VM223, version 2.01. It holds 13 reactions and 11 genes.

1. ATP:Pantothenate 4-Phosphotransferase (r0578), EC 2.7.1.33
   ATP + pantetheine <=> ADP + H+ + Pantetheine 4-phosphate  (cytosol)
   Genes: 675820.3.422_7.peg

2. Phosphopantetheine Adenylyltransferase (Ec 2.7.7.3) (PTPAT)
   ATP + H+ + Pantetheine 4-phosphate => Dephospho-CoA + Diphosphate  (cytosol)
   Genes: 675820.3.315_15.peg

3. Dephospho Coenzyme A Kinase (DPCOAK), EC 2.7.1.24
   ATP + Dephospho-CoA => ADP + CoA + H+  (cytosol)
   Genes: 675820.3.3593_12.peg

4. 2 dehydropantoate formaldehyde lyase 3 methyl 2 oxobutanoate forming (2DHPL)
   2-Dehydropantoate <=> 3-methyl-2-oxobutanoate + formaldehyde  (cytosol)
   Genes: VMA_RS01995

5. 3-methyl-2-oxobutanoate hydroxymethyltransferase (MOHMT), EC 2.1.2.11
   3-methyl-2-oxobutanoate + H2O + 5,10-Methylenetetrahydrofolate => 2-Dehydropantoate + 5,6,7,8-Tetrahydrofolate  (cytosol)
   Genes: 675820.3.584.peg

6. 2-dehydropantoate 2-reductase (DPR), EC 1.1.1.169
   2-Dehydropantoate + H+ + NADPH => NADP+ + (R)-Pantoate  (cytosol)
   Genes: 675820.3.3489.peg

7. pantothenate synthase (PANTS), EC 6.3.2.1
   beta-alanine + ATP + (R)-Pantoate => AMP + H+ + (R)-Pantothenate + Diphosphate  (cytosol)
   Genes: 675820.3.585.peg

8. Pantothenate Kinase (PNTK), EC 2.7.1.33
   ATP + (R)-Pantothenate => D-4-Phosphopantothenate + ADP + H+  (cytosol)
   Genes: 675820.3.422_7.peg

9. Phosphopantothenate-Cysteine Ligase (PPNCL3), EC 6.3.2.-, 6.3.2.5
   D-4-Phosphopantothenate + ATP + L-cysteine => N-((R)-4-Phosphopantothenoyl)-L-cysteine + AMP + H+ + Diphosphate  (cytosol)
   Genes: VMA_RS01630

10. Phosphopantothenoylcysteine Decarboxylase (PPCDC), EC 4.1.1.36
   N-((R)-4-Phosphopantothenoyl)-L-cysteine + H+ => CO2 + Pantetheine 4-phosphate  (cytosol)
   Genes: 675820.3.308.peg

11. (R)-4-Phosphopantothenate:L-Cysteine Ligase Ec:6.3.2.5 (r0671)
   D-4-Phosphopantothenate + CTP + L-cysteine => N-((R)-4-Phosphopantothenoyl)-L-cysteine + CMP + H+ + Diphosphate  (cytosol)
   Genes: 675820.3.308.peg

12. acyl-carrier protein synthase (ACPS1), EC 2.7.8.7
   apoprotein + CoA => acyl carrier protein + H+ + adenosine 3,5-bismonophosphate(4-)  (cytosol)
   Genes: VMA_RS18655

13. [acyl-carrier-protein] phosphodiesterase (ACPpds), EC 3.1.4.14
   acyl carrier protein + H2O => apoprotein + H+ + Pantetheine 4-phosphate  (cytosol)
   Genes: VMA_RS08965